One subsystem of SRR9220391.asm1 (Gibbons-Lab/2021_microbiome_course_data), a genome-scale metabolic model of an organism or community that the file does not name: 18 reactions and 31 genes.
The model file names no subsystems; reactions are grouped by the subsystem or pathway that their identifiers have in BiGG, VMH, KEGG or MetaCyc, so a group may be only a fragment of its pathway.

reaction | equation | compartment | EC | gene rule | PMID
Aminopropanol dehydrogenase reversible | Aminoacetone + H+ + NADH <-> 1-Aminopropan-2-ol + NAD+ | cytosol | 1.1.1.75, 2.3.1.37 | k141_17_15 | -
Aspartate kinase | L-Aspartate + ATP <-> 4-Phospho-L-aspartate + ADP | cytosol | 2.7.2.4 | k141_17_8 or k141_181_115 or k141_51_134 | -
Aspartate-semialdehyde dehydrogenase | L-Aspartate 4-semialdehyde + NADP+ + Phosphate <-> 4-Phospho-L-aspartate + H+ + NADPH | cytosol | 1.2.1.11 | k141_100_67 or k141_187_96 | -
L-allo-threonine dehydrogenase | L-Allo-threonine + NADP+ <-> L-2-Amino-3-oxobutanoate + H+ + NADPH | cytosol | 1.1.1.381 | k141_61_141 | -
Homoserine dehydrogenase (NADPH) | L-Homoserine + NADP+ <-> L-Aspartate 4-semialdehyde + H+ + NADPH | cytosol | 1.1.1.3 | k141_17_8 or k141_51_134 | -
Dihydrodipicolinate synthase | L-Aspartate 4-semialdehyde + Pyruvate -> 2,3-Dihydrodipicolinate + 2 H2O + H+ | cytosol | - | k141_100_197 | -
Dihydrodipicolinate reductase (NADPH) | 2,3-Dihydrodipicolinate + H+ + NADPH -> NADP+ + 2,3,4,5-Tetrahydrodipicolinate | cytosol | 1.3.1.26 | k141_51_106 | -
Tetrahydrodipicolinate succinylase | H2O + Succinyl-CoA + 2,3,4,5-Tetrahydrodipicolinate -> CoA + N-Succinyl-2-L-amino-6-oxoheptanedioate | cytosol | 2.3.1.117 | k141_142_25 or k141_169_71 | -
Succinyldiaminopimelate transaminase | 2-Oxoglutarate + N-Succinyl-LL-2,6-diaminoheptanedioate <-> L-Glutamate + N-Succinyl-2-L-amino-6-oxoheptanedioate | cytosol | 2.6.1.17 | k141_100_113 or k141_106_52 or k141_187_22 or k141_213_151 or k141_49_8 or k141_5_36 or k141_88_27 | -
Homoserine kinase | ATP + L-Homoserine -> ADP + H+ + O-Phospho-L-homoserine | cytosol | 2.7.1.39 | k141_51_133 | -
Threonine synthase | H2O + O-Phospho-L-homoserine -> Phosphate + L-Threonine | cytosol | 4.2.3.1 | k141_51_132 | -
Threonine aldolase | L-Threonine -> Acetaldehyde + Glycine | cytosol | 4.1.2.48, 4.1.2.5 | k141_168_10 or k141_88_61 | -
Phospho-L-threonine phosphatase (periplasmic) | H2O + L-Threonine O-3-phosphate -> Phosphate + L-Threonine | periplasm | 3.1.3 | k141_158_10 or k141_181_83 | -
Succinyl-diaminopimelate desuccinylase | H2O + N-Succinyl-LL-2,6-diaminoheptanedioate -> LL-2,6-Diaminoheptanedioate + Succinate | cytosol | 3.5.1.18 | k141_100_189 or k141_48_36 | -
Diaminopimelate epimerase | LL-2,6-Diaminoheptanedioate <-> Meso-2,6-Diaminoheptanedioate | cytosol | 5.1.1.7 | k141_151_41 | -
Diaminopimelate decarboxylase | Meso-2,6-Diaminoheptanedioate + H+ -> CO2 + L-Lysine | cytosol | 4.1.1.20 | k141_49_178 | -
Lysine decarboxylase | H+ + L-Lysine -> 1,5-Diaminopentane + CO2 | cytosol | 4.1.1.18 | k141_142_46 or k141_181_25 or k141_181_9 | -
L-allo-Threonine Aldolase | L-Allo-threonine -> Acetaldehyde + Glycine | cytosol | - | k141_168_10 or k141_88_61 | -

Subsystem: Threonine and Lysine Metabolism